De Novo Triacylglycerol Biosynthesis TG(22:4(7Z,10Z,13Z,16Z)/24:0/24:0) (SMP0068366, PW069376)

Organism: Mus musculus
Category: Metabolite Pathway / Metabolic

Summary:
A triglyceride (TG, triacylglycerol, TAG, or triacylglyceride) is an ester derived from glycerol and three fatty acids. Triglycerides are the main constituents of body fat in humans and other animals, as well as vegetable fat. They are also present in the blood to enable the bidirectional transference of adipose fat and blood glucose from the liver, and are a major component of human skin oils (Wikipedia). De novo biosynthesis of triglycerides is also known as the phosphatidic acid pathway, and it is mainly associated with the liver and adipose tissue. All membrane-localized enzymes are coloured dark green in the image. First, dihydroxyacetone phosphate (or glycerone phosphate) from glycolysis is used by the cytosolic enzyme glycerol-3-phosphate dehydrogenase [NAD(+)] to synthesize sn-glycerol 3-phosphate. Second, the mitochondrial outer membrane enzyme glycerol-3-phosphate acyltransferase esterifies an acyl-group to the sn-1 position of sn-glycerol 3-phosphate to form 1-acyl-sn-glycerol 3-phosphate (lysophosphatidic acid or LPA). The next three steps are localized to the endoplasmic reticulum membrane. The enzyme 1-acyl-sn-glycerol-3-phosphate acyltransferase converts LPA into phosphatidic acid (1,2-diacyl-sn-glycerol 3-phosphate) by esterifying an acyl-group to the sn-2 position of the glycerol backbone. Next, magnesium-dependent phosphatidate phosphatase catalyzes the conversion of phosphatidic acid into diacylglycerol. Last, the enzyme diacylglycerol O-acyltransferase synthesizes triacylglycerol from diacylglycerol and a fatty acyl-CoA.

Steps:
1. NADH + Dihydroxyacetone phosphate + Hydrogen Ion => NAD + Glycerol 3-phosphate; enzyme: Glycerol-3-phosphate dehydrogenase [NAD(+)], cytoplasmic (Gpd1)
2. Glycerol 3-phosphate + Adrenoyl-CoA => Coenzyme A + LPA(22:4(7Z,10Z,13Z,16Z)/0:0); enzyme: Glycerol-3-phosphate acyltransferase 1, mitochondrial (Gpam)
3. Transport: LPA(22:4(7Z,10Z,13Z,16Z)/0:0) [Mitochondrial Outer Membrane] => LPA(22:4(7Z,10Z,13Z,16Z)/0:0) [Endoplasmic Reticulum Membrane]
4. Tetracosanoyl-CoA + LPA(22:4(7Z,10Z,13Z,16Z)/0:0) => Coenzyme A + PA(22:4(7Z,10Z,13Z,16Z)/24:0); enzyme: 1-acyl-sn-glycerol-3-phosphate acyltransferase beta (Agpat2)
5. Water + PA(22:4(7Z,10Z,13Z,16Z)/24:0) => DG(22:4(7Z,10Z,13Z,16Z)/24:0/0:0) + Phosphate; enzyme: Phosphatidate phosphatase LPIN1 (Lpin1)
6. Tetracosanoyl-CoA + DG(22:4(7Z,10Z,13Z,16Z)/24:0/0:0) => Coenzyme A + TG(22:4(7Z,10Z,13Z,16Z)/24:0/24:0); enzyme: Diacylglycerol O-acyltransferase 1 (Dgat1)

Linked pathways:
Glycolysis via Dihydroxyacetone phosphate

Proteins:
Diacylglycerol O-acyltransferase 1 (Dgat1, Q9Z2A7); Glycerol-3-phosphate acyltransferase 1, mitochondrial (Gpam, Q61586); Phosphatidate phosphatase LPIN1 (Lpin1, Q91ZP3); 1-acyl-sn-glycerol-3-phosphate acyltransferase beta (Agpat2, Q8K3K7); Glycerol-3-phosphate dehydrogenase [NAD(+)], cytoplasmic (Gpd1, P13707)

Metabolites:
Adrenoyl-CoA; Coenzyme A; DG(22:4(7Z,10Z,13Z,16Z)/24:0/0:0); Dihydroxyacetone phosphate; Glycerol 3-phosphate; Hydrogen Ion; LPA(22:4(7Z,10Z,13Z,16Z)/0:0); NAD; NADH; PA(22:4(7Z,10Z,13Z,16Z)/24:0); Phosphate; TG(22:4(7Z,10Z,13Z,16Z)/24:0/24:0); Tetracosanoyl-CoA; Water

References:
PMID 8944226, PMID 3027100, PMID 3755721, PMID 3015943, PMID 11792863, PMID 11138012, PMID 16141072